KBase model GCF_000511355.1: beta-Alanine metabolism
Organism: Leisingera methylohalidivorans DSM 14336
5 reactions and 25 genes.
The model file names no subsystems; reactions are grouped by the subsystem or pathway that their identifiers have in BiGG, VMH, KEGG or MetaCyc, so a group may be only a fragment of its pathway.

1. 3-Oxopropanoate:NAD+ oxidoreductase (decarboxylating, CoA-acetylating), EC 1.2.1.18, 1.2.1.27
   NAD + CoA + 3-Oxopropanoate <-> NADH + CO2 + Acetyl-CoA  (cytosol)
   Genes: METH_RS08710

2. L-Alanine:3-oxopropanoate aminotransferase, EC 2.6.1.18
   L-Alanine + 3-Oxopropanoate <-> Pyruvate + beta-Alanine  (cytosol)
   Genes: METH_RS21360 and METH_RS04275

3. 3-aminopropanal:NAD+ oxidoreductase, EC 1.2.1.-, 1.2.1.19, 1.2.1.3
   NADH + 2 H+ + beta-Alanine <-> H2O + NAD + 3-Aminopropanal  (cytosol)
   Genes: METH_RS20555 and METH_RS03620 and METH_RS03535 and METH_RS20790 and METH_RS18150 and METH_RS04350 and METH_RS20665 and METH_RS20810 and METH_RS21340 and METH_RS20635 and METH_RS00135 and METH_RS00090 and METH_RS03725 and METH_RS15005

4. (R)-Pantoate:beta-alanine ligase (AMP-forming), EC 6.3.2.1
   ATP + beta-Alanine + Pantoate -> PPi + AMP + 2 H+ + PAN  (cytosol)
   Genes: METH_RS18115

5. 3-Hydroxypropionyl-CoA hydro-lyase, EC 4.2.1.116, 4.2.1.17
   3-Hydroxypropanoyl-CoA <-> H2O + Acrylyl-CoA  (cytosol)
   Genes: METH_RS04315 and METH_RS08575 and METH_RS01515 and METH_RS09655 and METH_RS05515 and METH_RS03480 and METH_RS20185